# Metabolic pathways - Leclercia sp. LSNIH1 (part 6 of 10)
KEGG pathway lei01100
Organism: Leclercia sp. LSNIH1 (Prokaryotes > Bacteria > Enterobacteria > Leclercia)
Projected from a reference pathway through KEGG orthologs, so not all of it need apply to this organism.

Riboflavin biosynthesis, plants and bacteria, GTP => riboflavin/FMN/FAD (module M00125, partly present):
5. New starting compound: D-Ribulose 5-phosphate <=> L-3,4-Dihydroxybutan-2-one 4-phosphate. D-Ribulose 5-phosphate <=> L-3,4-Dihydroxybutan-2-one 4-phosphate + Formate (R07281, EC 4.1.99.12). Catalysed by 3,4-dihydroxy 2-butanone 4-phosphate synthase: ribB (C2U54_00925).
6. 5-Amino-6-(1-D-ribitylamino)uracil + L-3,4-Dihydroxybutan-2-one 4-phosphate <=> 6,7-Dimethyl-8-(D-ribityl)lumazine. 5-Amino-6-(1-D-ribitylamino)uracil + L-3,4-Dihydroxybutan-2-one 4-phosphate <=> 6,7-Dimethyl-8-(D-ribityl)lumazine + 2 H2O + Orthophosphate (R04457, EC 2.5.1.78). Catalysed by 6,7-dimethyl-8-ribityllumazine synthase: C2U54_09865.
7. 6,7-Dimethyl-8-(D-ribityl)lumazine <=> Riboflavin. 2 6,7-Dimethyl-8-(D-ribityl)lumazine <=> Riboflavin + 5-Amino-6-(1-D-ribitylamino)uracil (R00066, EC 2.5.1.9). Catalysed by riboflavin synthase: C2U54_15020.
8. Riboflavin <=> FMN. ATP + Riboflavin <=> ADP + FMN (R00549, EC 2.7.1.26). Catalysed by riboflavin kinase / FMN adenylyltransferase: C2U54_08415.
9. FMN <=> FAD. ATP + FMN <=> Diphosphate + FAD (R00161, EC 2.7.7.2). Catalysed by riboflavin kinase / FMN adenylyltransferase: C2U54_08415.

Lysine degradation, bacteria, L-lysine => glutarate => succinate/acetyl-CoA (module M00957, partly present):
1. L-Lysine <=> 5-Aminopentanamide. Reaction R00449. No gene is listed for this step.
2. 5-Aminopentanamide <=> 5-Aminopentanoate. Reaction R02273. No gene is listed for this step.
3. 5-Aminopentanoate <=> 5-Oxopentanoate. 5-Aminopentanoate + 2-Oxoglutarate <=> 5-Oxopentanoate + L-Glutamate (R02274, EC 2.6.1.48). Catalysed by 4-aminobutyrate aminotransferase / (S)-3-amino-2-methylpropionate transaminase / 5-aminovalerate transaminase: C2U54_07535.
4. 5-Oxopentanoate <=> Glutarate. 5-Oxopentanoate + NAD+ + H2O <=> Glutarate + NADH + H+ (R02401, EC 1.2.1.20). Catalysed by succinate-semialdehyde dehydrogenase / glutarate-semialdehyde dehydrogenase: gabD (C2U54_02270), C2U54_07540, C2U54_07815, C2U54_26650.
5. Glutarate + 2-Oxoglutarate <=> (S)-2-Hydroxyglutarate + Succinate. Glutarate + 2-Oxoglutarate + Oxygen <=> (S)-2-Hydroxyglutarate + Succinate + CO2 (R12216, EC 1.14.11.64). Catalysed by glutarate dioxygenase: C2U54_07550.
6. (S)-2-Hydroxyglutarate <=> 2-Oxoglutarate. (S)-2-Hydroxyglutarate + Quinone <=> 2-Oxoglutarate + Hydroquinone (R12217, EC 1.1.5.13). Catalysed by (S)-2-hydroxyglutarate dehydrogenase: C2U54_07545.
7. From the product of step 4: Glutarate <=> Glutaryl-CoA. Reaction R13035. No gene is listed for this step.
8. Glutaryl-CoA <=> Crotonoyl-CoA. Reaction R02488. No gene is listed for this step.
9. Crotonoyl-CoA <=> (S)-3-Hydroxybutanoyl-CoA. Reaction R03026 (C2U54_17515, fadJ, fadB), as in step 26 of module M00087.
10. (S)-3-Hydroxybutanoyl-CoA <=> Acetoacetyl-CoA. Reaction R01975 (fadJ, fadB), as in step 27 of module M00087.
11. Acetoacetyl-CoA <=> Acetyl-CoA. Reaction R00238 (C2U54_00090, fadA, fadI), as in step 28 of module M00087.

Formaldehyde assimilation, serine pathway (module M00346, partly present):
1. Glycine <=> L-Serine. 5,10-Methylenetetrahydrofolate + Glycine + H2O <=> Tetrahydrofolate + L-Serine (R00945, EC 2.1.2.1). Catalysed by glycine hydroxymethyltransferase: C2U54_22200.
2. L-Serine <=> Hydroxypyruvate. Reaction R00588. No gene is listed for this step.
3. Hydroxypyruvate <=> D-Glycerate. D-Glycerate + NAD+ <=> Hydroxypyruvate + NADH + H+ (R01388, EC 1.1.1.81). Catalysed by glyoxylate/hydroxypyruvate/2-ketogluconate reductase: C2U54_05760; glyoxylate/hydroxypyruvate reductase: C2U54_13260.
4. D-Glycerate <=> 2-Phospho-D-glycerate. D-Glycerate + ATP <=> 2-Phospho-D-glycerate + ADP (R08572, EC 2.7.1.165). Catalysed by glycerate 2-kinase: C2U54_01760, C2U54_23485; glycerate 2-kinase: C2U54_16700.
5. 2-Phospho-D-glycerate <=> Phosphoenolpyruvate. Reaction R00658 (C2U54_23455), as in step 9 of module M00001.
6. Phosphoenolpyruvate <=> Oxaloacetate. Reaction R00345 (C2U54_04045), as in step 3 of module M00173.
7. Oxaloacetate <=> (S)-Malate. Reaction R00342 (C2U54_02245), as in step 10 of module M00009.
8. (S)-Malate <=> L-Malyl-CoA. Reaction R01256. No gene is listed for this step.
9. L-Malyl-CoA <=> Glyoxylate. Reaction R00473. No gene is listed for this step.
10. Glyoxylate <=> Glycine. Reaction R00588. No gene is listed for this step.

Lysine degradation, bacteria, L-lysine => succinate (module M00956, partly present):
1. L-Lysine <=> Cadaverine. L-Lysine <=> Cadaverine + CO2 (R00462, EC 4.1.1.18). Catalysed by lysine decarboxylase: C2U54_09175.
2. Cadaverine <=> 5-Aminopentanal. Reaction R12214. No gene is listed for this step.
3. 5-Aminopentanal <=> 5-Aminopentanoate. 5-Aminopentanal + NAD+ + H2O <=> 5-Aminopentanoate + NADH + H+ (R12215, EC 1.2.1.19). Catalysed by aminobutyraldehyde dehydrogenase: patD (C2U54_07560), patD (C2U54_16950).
4. 5-Aminopentanoate <=> 5-Oxopentanoate. Reaction R02274 (C2U54_07535), as in step 3 of module M00957.
5. 5-Oxopentanoate <=> Glutarate. Reaction R02401 (gabD, C2U54_07540, C2U54_07815, C2U54_26650), as in step 4 of module M00957.
6. Glutarate + 2-Oxoglutarate <=> (S)-2-Hydroxyglutarate + Succinate. Reaction R12216 (C2U54_07550), as in step 5 of module M00957.
7. (S)-2-Hydroxyglutarate <=> 2-Oxoglutarate. Reaction R12217 (C2U54_07545), as in step 6 of module M00957.

Methylcitrate cycle (module M00982, partly present):
1. Oxaloacetate + Propanoyl-CoA <=> 2-Methylcitrate. Reaction R00931. No gene is listed for this step.
2. 2-Methylcitrate <=> 2-Methyl-trans-aconitate. Reaction R11263. No gene is listed for this step.
3. 2-Methyl-trans-aconitate <=> (Z)-But-2-ene-1,2,3-tricarboxylate. Reaction R11264. No gene is listed for this step.
4. (Z)-But-2-ene-1,2,3-tricarboxylate <=> (2S,3R)-3-Hydroxybutane-1,2,3-tricarboxylate. (2S,3R)-3-Hydroxybutane-1,2,3-tricarboxylate <=> (Z)-But-2-ene-1,2,3-tricarboxylate + H2O (R04425, EC 4.2.1.99). Catalysed by aconitate hydratase 2 / 2-methylisocitrate dehydratase: acnB; aconitate hydratase A / 2-methylisocitrate dehydratase: acnA.
5. (2S,3R)-3-Hydroxybutane-1,2,3-tricarboxylate <=> Succinate. (2S,3R)-3-Hydroxybutane-1,2,3-tricarboxylate <=> Pyruvate + Succinate (R00409, EC 4.1.3.30). Catalysed by isocitrate/methylisocitrate lyase: C2U54_06045.
6. Succinate <=> Fumarate. Reaction R02164 (C2U54_11380, sdhB, sdhC, sdhD, C2U54_06785, C2U54_06780, C2U54_06775, C2U54_06770), as in step 8 of module M00009.
7. Fumarate <=> (S)-Malate. Reaction R01082 (C2U54_14890, C2U54_15280, fumC), as in step 9 of module M00009.
8. (S)-Malate <=> Oxaloacetate. Reaction R00342 (C2U54_02245), as in step 10 of module M00009. Alternatively: Reaction R00361 (mqo), as in step 10 of module M00009.

GABA (gamma-Aminobutyrate) shunt (module M00027, partly present):
1. L-Glutamate <=> 4-Aminobutanoate. Reaction R00261. No gene is listed for this step.
2. 4-Aminobutanoate <=> Succinate semialdehyde. 4-Aminobutanoate + 2-Oxoglutarate <=> Succinate semialdehyde + L-Glutamate (R01648, EC 2.6.1.19). Catalysed by 4-aminobutyrate aminotransferase / (S)-3-amino-2-methylpropionate transaminase / 5-aminovalerate transaminase: C2U54_07535.
3. Succinate semialdehyde <=> Succinate. Succinate semialdehyde + NAD+ + H2O <=> Succinate + NADH + H+ (R00713, EC 1.2.1.16, 1.2.1.24). Catalysed by succinate-semialdehyde dehydrogenase / glutarate-semialdehyde dehydrogenase: gabD, C2U54_07540, C2U54_07815, C2U54_26650; succinate-semialdehyde dehydrogenase: C2U54_16215. Alternatively: Succinate semialdehyde + NADP+ + H2O <=> Succinate + NADPH + H+ (R00714, EC 1.2.1.16, 1.2.1.79). Catalysed by succinate-semialdehyde dehydrogenase / glutarate-semialdehyde dehydrogenase: gabD, C2U54_07540, C2U54_07815, C2U54_26650; succinate-semialdehyde dehydrogenase: C2U54_16215.

C1-unit interconversion, prokaryotes (module M00140, partly present):
1. Tetrahydrofolate <=> 5,10-Methylenetetrahydrofolate. Reaction R00945 (C2U54_22200), as in step 1 of module M00346.
2. 5,10-Methylenetetrahydrofolate <=> 5,10-Methenyltetrahydrofolate. 5,10-Methylenetetrahydrofolate + NADP+ <=> 5,10-Methenyltetrahydrofolate + NADPH (R01220, EC 1.5.1.5). Catalysed by methylenetetrahydrofolate dehydrogenase (NADP+) / methenyltetrahydrofolate cyclohydrolase: C2U54_10365.
3. 5,10-Methenyltetrahydrofolate <=> 10-Formyltetrahydrofolate. 5,10-Methenyltetrahydrofolate + H2O <=> 10-Formyltetrahydrofolate + H+ (R01655, EC 3.5.4.9). Catalysed by methylenetetrahydrofolate dehydrogenase (NADP+) / methenyltetrahydrofolate cyclohydrolase: C2U54_10365.
4. 10-Formyltetrahydrofolate <=> Tetrahydrofolate. Reaction R00943. No gene is listed for this step.

Isoleucine biosynthesis, pyruvate => 2-oxobutanoate (module M00535, partly present):
1. Pyruvate <=> (R)-2-Methylmalate. Reaction R07399. No gene is listed for this step.
2. (R)-2-Methylmalate <=> 2-Methylmaleate. (R)-2-Methylmalate <=> 2-Methylmaleate + H2O (R03896, EC 4.2.1.35). Catalysed by 3-isopropylmalate/(R)-2-methylmalate dehydratase large subunit: leuC; 3-isopropylmalate/(R)-2-methylmalate dehydratase small subunit: leuD.
3. 2-Methylmaleate <=> D-erythro-3-Methylmalate. 2-Methylmaleate + H2O <=> D-erythro-3-Methylmalate (R03898, EC 4.2.1.35). Catalysed by 3-isopropylmalate/(R)-2-methylmalate dehydratase large subunit: leuC; 3-isopropylmalate/(R)-2-methylmalate dehydratase small subunit: leuD.
4. D-erythro-3-Methylmalate <=> 2-Oxobutanoate. 2-Oxobutanoate + CO2 + NADH + H+ <=> D-erythro-3-Methylmalate + NAD+ (R00994, EC 1.1.1.85). Catalysed by 3-isopropylmalate dehydrogenase: leuB.

Cysteine biosynthesis, methionine => cysteine (module M00609, partly present):
1. L-Methionine <=> S-Adenosyl-L-methionine. Reaction R00177 (metK), as in step 1 of module M00034.
2. S-Adenosyl-L-methionine <=> S-Adenosyl-L-homocysteine. Reaction R10404. No gene is listed for this step.
3. S-Adenosyl-L-homocysteine <=> S-Ribosyl-L-homocysteine. S-Adenosyl-L-homocysteine + H2O <=> S-Ribosyl-L-homocysteine + Adenine (R00194, EC 3.2.2.9). Catalysed by adenosylhomocysteine nucleosidase: C2U54_09045.
4. S-Ribosyl-L-homocysteine <=> L-Homocysteine. S-Ribosyl-L-homocysteine <=> (S)-4,5-Dihydroxypentane-2,3-dione + L-Homocysteine (R01291, EC 4.4.1.21). Catalysed by S-ribosylhomocysteine lyase: C2U54_23015.
5. L-Homocysteine <=> L-Cystathionine. Reaction R10305. No gene is listed for this step.
6. L-Cystathionine <=> L-Cysteine. Reaction R01001. No gene is listed for this step.

Guanine ribonucleotide degradation, GMP => Urate (module M00959, partly present):
1. GMP <=> Guanosine. GMP + H2O <=> Guanosine + Orthophosphate (R01227, EC 3.1.3.5, 3.1.3.-). Catalysed by 5'-nucleotidase: C2U54_11200; 5'/3'-nucleotidase: C2U54_23345; 5'-nucleotidase / UDP-sugar diphosphatase: ushA; GMP/IMP 5'-nucleotidase: C2U54_02975.
2. Guanosine <=> Guanine. Guanosine + Orthophosphate <=> Guanine + alpha-D-Ribose 1-phosphate (R02147, EC 2.4.2.1). Catalysed by purine-nucleoside phosphorylase: deoD; purine-nucleoside/S-methyl-5'-thioadenosine phosphorylase / adenosine deaminase: C2U54_22445; purine/pyrimidine-nucleoside phosphorylase: C2U54_09740.
3. Guanine <=> Xanthine. Reaction R01676. No gene is listed for this step.
4. Xanthine <=> Urate. Reaction R02103 (C2U54_09505, C2U54_09510, C2U54_09515), as in step 7 of module M00958.

GDP-DDmanHep biosynthesis, sedoheptulose-7P => GDP-DDmanHep (module M01028, partly present):
1. Sedoheptulose 7-phosphate <=> D-glycero-alpha-D-manno-Heptose 7-phosphate (R09769, EC 5.3.1.28). Catalysed by D-sedoheptulose 7-phosphate isomerase: gmhA.
2. D-glycero-alpha-D-manno-Heptose 7-phosphate <=> D-glycero-alpha-D-manno-Heptose 1,7-bisphosphate. Reaction R09770. No gene is listed for this step.
3. D-glycero-alpha-D-manno-Heptose 1,7-bisphosphate <=> D-glycero-alpha-D-manno-Heptose 1-phosphate. D-glycero-alpha-D-manno-Heptose 1,7-bisphosphate + H2O <=> D-glycero-alpha-D-manno-Heptose 1-phosphate + Orthophosphate (R09771, EC 3.1.3.83). Catalysed by D-glycero-D-manno-heptose 1,7-bisphosphate phosphatase: C2U54_09250.
4. D-glycero-alpha-D-manno-Heptose 1-phosphate <=> GDP-D-glycero-alpha-D-manno-heptose. Reaction R09772. No gene is listed for this step.

Lutein biosynthesis, plants, lycopene => lutein (module M01040, partly present):
1. Lycopene <=> delta-Carotene. Reaction R06963. No gene is listed for this step.
2. delta-Carotene <=> alpha-Carotene (R06962, EC 5.5.1.19). Catalysed by lycopene beta-cyclase: crtY.
3. alpha-Carotene <=> Zeinoxanthin. alpha-Carotene + 2 Reduced ferredoxin + H+ + Oxygen <=> Zeinoxanthin + 2 Oxidized ferredoxin + H2O (R07530, EC 1.14.15.24). Catalysed by beta-carotene 3-hydroxylase: C2U54_12130.
4. Zeinoxanthin <=> Lutein. Reaction R07531. No gene is listed for this step.

Further reactions:
* 3-Hydroxypropionyl-CoA <=> Propenoyl-CoA. 3-Hydroxypropionyl-CoA <=> Propenoyl-CoA + H2O (R03045, EC 4.2.1.17). Catalysed by enoyl-CoA hydratase: C2U54_17515; 3-hydroxyacyl-CoA dehydrogenase / enoyl-CoA hydratase / 3-hydroxybutyryl-CoA epimerase: fadJ; 3-hydroxyacyl-CoA dehydrogenase / enoyl-CoA hydratase / 3-hydroxybutyryl-CoA epimerase / enoyl-CoA isomerase: fadB.
* Propenoyl-CoA <=> Propanoyl-CoA. Propanoyl-CoA + NADP+ <=> Propenoyl-CoA + NADPH + H+ (R00919, EC 1.3.1.-). Catalysed by acrylyl-CoA reductase (NADPH): C2U54_02340, C2U54_25800, C2U54_26740.
* 2-Hydroxymuconate <=> gamma-Oxalocrotonate (R03966, EC 5.3.2.6). Catalysed by 4-oxalocrotonate tautomerase: C2U54_16755.
* Acetaldehyde <=> Acetyl-CoA. Acetaldehyde + CoA + NAD+ <=> Acetyl-CoA + NADH + H+ (R00228, EC 1.2.1.10). Catalysed by acetaldehyde dehydrogenase / alcohol dehydrogenase: C2U54_18140.
* 2-Hydroxy-5-methyl-cis,cis-muconate <=> 2-Oxo-5-methyl-cis-muconate (R05389, EC 5.3.2.6). Catalysed by 4-oxalocrotonate tautomerase: C2U54_16755.
* 3-Oxo-OPC8-CoA <=> OPC6-CoA. OPC6-CoA + Acetyl-CoA <=> CoA + 3-Oxo-OPC8-CoA (R07891, EC 2.3.1.16). Catalysed by acetyl-CoA acyltransferase: fadA, fadI.
* 3-Oxo-OPC6-CoA <=> OPC4-CoA. OPC4-CoA + Acetyl-CoA <=> CoA + 3-Oxo-OPC6-CoA (R07895, EC 2.3.1.16). Catalysed by acetyl-CoA acyltransferase: fadA, fadI.
* 3-Oxo-OPC4-CoA <=> (+)-7-Isojasmonic acid CoA. (+)-7-Isojasmonic acid CoA + Acetyl-CoA <=> CoA + 3-Oxo-OPC4-CoA (R07899, EC 2.3.1.16). Catalysed by acetyl-CoA acyltransferase: fadA, fadI.
* 2-Oxoglutarate <=> L-Glutamate. L-Glutamate + NADP+ + H2O <=> 2-Oxoglutarate + Ammonia + NADPH + H+ (R00248, EC 1.4.1.13, 1.4.1.4). Catalysed by glutamate dehydrogenase (NADP+): C2U54_14505; glutamate synthase (NADPH) large chain: C2U54_02170; glutamate synthase (NADPH) small chain: C2U54_02175.
* trans-Anhydromevalonate 5-phosphate <=> Isopentenyl phosphate. trans-Anhydromevalonate 5-phosphate <=> Isopentenyl phosphate + CO2 (R12895, EC 4.1.1.126). Catalysed by flavin prenyltransferase: C2U54_20915, C2U54_23315.
* L-Lysine <=> D-Lysine (R00460, EC 5.1.1.10). Catalysed by amino-acid racemase: C2U54_00025.
* L-2-Aminoadipate <=> 2-Oxoadipate. L-2-Aminoadipate + 2-Oxoglutarate <=> 2-Oxoadipate + L-Glutamate (R01939, EC 2.6.1.39). Catalysed by 2-aminoadipate transaminase: C2U54_16365.
* 2-Oxoadipate <=> (R)-2-Hydroxyglutarate. 2-Oxoadipate + Oxygen <=> (R)-2-Hydroxyglutarate + CO2 (R13011, EC 1.13.11.93). Catalysed by 2-oxoadipate dioxygenase/decarboxylase: C2U54_17115.
* (R)-2-Hydroxyglutarate <=> 2-Oxoglutarate (R13036, EC 1.1.-.-). Catalysed by (R)-2-hydroxyglutarate dehydrogenase: C2U54_14820.
* Hydrogenobyrinate a,c diamide <=> Cob(II)yrinate a,c diamide. Hydrogenobyrinate a,c diamide + Cobalt ion + ATP + H2O <=> Cob(II)yrinate a,c diamide + Orthophosphate + ADP + H+ (R05227, EC 6.6.1.2). Catalysed by cobaltochelatase CobS: C2U54_26980.
* 2-Phosphoglycolate <=> Glycolate. 2-Phosphoglycolate + H2O <=> Glycolate + Orthophosphate (R01334, EC 3.1.3.18). Catalysed by phosphoglycolate phosphatase: C2U54_02895.
* Glyoxylate + L-Glutamate <=> 2-Oxoglutarate + Glycine. Glycine + 2-Oxoglutarate <=> Glyoxylate + L-Glutamate (R00372, EC 2.6.1.-). Catalysed by 2-aminoadipate transaminase: C2U54_16365.
* Glyoxylate <=> Glycine. L-Alanine + Glyoxylate <=> Pyruvate + Glycine (R00369, EC 2.6.1.-). Catalysed by 2-aminoadipate transaminase: C2U54_16365.
* Hydroxypyruvate <=> D-Glycerate. D-Glycerate + NADP+ <=> Hydroxypyruvate + NADPH + H+ (R01392, EC 1.1.1.79, 1.1.1.81). Catalysed by glyoxylate/hydroxypyruvate/2-ketogluconate reductase: C2U54_05760; glyoxylate/hydroxypyruvate reductase: C2U54_13260.
* Uridine <=> alpha-D-Ribose 1-phosphate. Uridine + Orthophosphate <=> Uracil + alpha-D-Ribose 1-phosphate (R01876, EC 2.4.2.2, 2.4.2.3). Catalysed by uridine phosphorylase: C2U54_03635; purine/pyrimidine-nucleoside phosphorylase: C2U54_09740.
* D-Xylulose <=> D-Xylulose 5-phosphate. ATP + D-Xylulose <=> ADP + D-Xylulose 5-phosphate (R01639, EC 2.7.1.17). Catalysed by xylulokinase: C2U54_05710.
* Cob(II)yrinate a,c diamide <=> Adenosyl cobyrinate a,c diamide. 2 ATP + 2 Cob(II)yrinate a,c diamide + [Reduced NADPH---hemoprotein reductase] <=> 2 Triphosphate + 2 Adenosyl cobyrinate a,c diamide + [Oxidized NADPH---hemoprotein reductase] (R12184, EC 2.5.1.17). Catalysed by cob(I)alamin adenosyltransferase: cobO (C2U54_17990).
* trans-Cinnamate <=> cis-3-(3-Carboxyethenyl)-3,5-cyclohexadiene-1,2-diol. trans-Cinnamate + Oxygen + NADH + H+ <=> cis-3-(3-Carboxyethenyl)-3,5-cyclohexadiene-1,2-diol + NAD+ (R06783, EC 1.14.12.19). Catalysed by 3-phenylpropionate/trans-cinnamate dioxygenase ferredoxin reductase component: C2U54_00405.
* Coproporphyrin III <=> Fe-coproporphyrin III. Fe-coproporphyrin III + 2 H+ <=> Coproporphyrin III + Fe2+ (R11329, EC 4.99.1.9). Catalysed by protoporphyrin/coproporphyrin ferrochelatase: C2U54_10200.
* L-Leucine <=> 4-Methyl-2-oxopentanoate. L-Leucine + 2-Oxoglutarate <=> 4-Methyl-2-oxopentanoate + L-Glutamate (R01090, EC 2.6.1.42). Catalysed by branched-chain amino acid aminotransferase: C2U54_03920.
* Oxaloacetate <=> L-Aspartate. L-Aspartate + 2-Oxoglutarate <=> Oxaloacetate + L-Glutamate (R00355, EC 2.6.1.1). Catalysed by aspartate aminotransferase: C2U54_12635.
* Pyruvate <=> L-Alanine. L-Alanine + 2-Oxoglutarate <=> Pyruvate + L-Glutamate (R00258, EC 2.6.1.2). Catalysed by alanine-synthesizing transaminase: C2U54_20810.
* N-Acetyl-L-citrulline <=> L-Citrulline. N-Acetyl-L-citrulline + H2O <=> Acetate + L-Citrulline (R09107, EC 3.5.1.16). Catalysed by acetylornithine deacetylase: C2U54_04040.
* Anthraniloyl-CoA <=> 2-Methylquinolin-4-ol. Anthraniloyl-CoA + 2 Malonyl-CoA <=> 2-Methylquinolin-4-ol + 3 CO2 + 3 CoA (R12049, EC 2.3.1.-). Catalysed by acyl carrier protein: C2U54_13580.
* Indoleglycerol phosphate <=> Indole. Indoleglycerol phosphate <=> Indole + D-Glyceraldehyde 3-phosphate (R02340, EC 4.2.1.20). Catalysed by tryptophan synthase alpha chain: C2U54_18045; tryptophan synthase beta chain: trpB.
* Acetate <=> Acetyl-CoA. ATP + Acetate + CoA <=> AMP + Diphosphate + Acetyl-CoA (R00235, EC 6.2.1.1). Catalysed by acetyl-CoA synthetase: acs (C2U54_06385).
* CO2 <=> Formate. CO2 + Hydrogen <=> Formate (R12754, EC 1.17.98.5). Catalysed by formate dehydrogenase (hydrogenase) / hydrogen-dependent carbon dioxide reductase: C2U54_06405, C2U54_10735, C2U54_10750.
* 5,10-Methylenetetrahydrofolate <=> 5-Methyltetrahydrofolate. 5-Methyltetrahydrofolate + NAD+ <=> 5,10-Methylenetetrahydrofolate + NADH + H+ (R07168, EC 1.5.1.54). Catalysed by methylenetetrahydrofolate reductase (NADH): metF (C2U54_04100).
* Thiamin monophosphate <=> Thiamine. Thiamin monophosphate + H2O <=> Thiamine + Orthophosphate (R02135, EC 3.1.3.100). Catalysed by ribosome biogenesis GTPase / thiamine phosphate phosphatase: C2U54_06805.
* 2-trans,6-trans-Farnesal <=> Farnesoic acid. 2-trans,6-trans-Farnesal + NAD+ + H2O <=> Farnesoic acid + NADH + H+ (R08146, EC 1.2.1.3). Catalysed by aldehyde dehydrogenase (NAD+): C2U54_07720.
* 3-Ureidopropionate <=> beta-Alanine. 3-Ureidopropionate + H2O <=> beta-Alanine + CO2 + Ammonia (R00905, EC 3.5.1.6). Catalysed by beta-ureidopropionase / N-carbamoyl-L-amino-acid hydrolase: C2U54_16575.
* (R)-3-Ureidoisobutyrate <=> (R)-3-Amino-2-methylpropanoate. (R)-3-Ureidoisobutyrate + H2O <=> (R)-3-Amino-2-methylpropanoate + CO2 + Ammonia (R04666, EC 3.5.1.6). Catalysed by beta-ureidopropionase / N-carbamoyl-L-amino-acid hydrolase: C2U54_16575.
* L-Threonine <=> 2-Oxobutanoate. L-Threonine <=> 2-Oxobutanoate + Ammonia (R00996, EC 4.3.1.19). Catalysed by threonine dehydratase: ilvA (C2U54_03910).
* (Gal)1 (GlcNAc)2 (S)1 <=> (Gal)1 (GlcNAc)1 (S)1. G13074 + H2O <=> G01391 + N-Acetyl-D-glucosamine (R07809, EC 3.2.1.52). Catalysed by hexosaminidase: C2U54_07305.
* (Gal)1 (GlcNAc)2 (S)2 <=> (Gal)1 (GlcNAc)1 (S)1. G13073 + H2O <=> G01391 + N-Acetyl-D-glucosamine 6-sulfate (R07810, EC 3.2.1.52). Catalysed by hexosaminidase: C2U54_07305.
* 7,8-Dihydroneopterin 3'-triphosphate <=> 6-Pyruvoyltetrahydropterin. 7,8-Dihydroneopterin 3'-triphosphate <=> 6-Pyruvoyltetrahydropterin + Triphosphate (R04286, EC 4.2.3.12). Catalysed by 6-pyruvoyltetrahydropterin/6-carboxytetrahydropterin synthase: queD.
* N-Acetyl-D-mannosamine <=> N-Acetyl-D-mannosamine 6-phosphate. ATP + N-Acetyl-D-mannosamine <=> ADP + N-Acetyl-D-mannosamine 6-phosphate (R02705, EC 2.7.1.60). Catalysed by N-acylmannosamine kinase: C2U54_22605.
* Ammonia <=> L-Glutamine. ATP + L-Glutamate + Ammonia <=> ADP + Orthophosphate + L-Glutamine (R00253, EC 6.3.1.2). Catalysed by glutamine synthetase: glnA (C2U54_04530).
* (2R)-3-Sulfolactate <=> 3-Sulfopyruvate. (2R)-3-Sulfolactate + NAD+ <=> 3-Sulfopyruvate + NADH + H+ (R07136, EC 1.1.1.37). Catalysed by malate dehydrogenase: C2U54_02245.
* L-Aspartate 4-semialdehyde <=> L-2,4-Diaminobutanoate. L-Glutamate + L-Aspartate 4-semialdehyde <=> 2-Oxoglutarate + L-2,4-Diaminobutanoate (R06977, EC 2.6.1.76). Catalysed by diaminobutyrate-2-oxoglutarate transaminase: C2U54_20120.
* O-Phospho-L-homoserine <=> L-Threonine. O-Phospho-L-homoserine + H2O <=> L-Threonine + Orthophosphate (R01466, EC 4.2.3.1). Catalysed by threonine synthase: C2U54_08330.
* Reduced FMN <=> FMN. Reduced FMN + NAD+ <=> FMN + NADH + H+ (R05705, EC 1.5.1.36, 1.5.1.39, 1.5.1.41). Catalysed by flavin reductase (NADH): hpaC (C2U54_07960); NAD(P)H-flavin reductase: C2U54_03580; FMN reductase [NAD(P)H]: C2U54_11965.
* 1-Dephospho-KDO2-lipid A <=> 1-PEtN-KDO2-lipid A. Phosphatidylethanolamine + 1-Dephospho-KDO2-lipid A <=> Diacylglycerol + 1-PEtN-KDO2-lipid A (R12202, EC 2.7.8.43). Catalysed by lipid A ethanolaminephosphotransferase: C2U54_15095, C2U54_23870.
* L-Serine <=> Pyruvate. L-Serine <=> Pyruvate + Ammonia (R00220, EC 4.3.1.17, 4.3.1.19). Catalysed by L-serine dehydratase: C2U54_18710, C2U54_23540; threonine dehydratase: ilvA.
* 3-Aminopropanal <=> beta-Alanine. 3-Aminopropanal + NAD+ + H2O <=> beta-Alanine + NADH + H+ (R00904, EC 1.2.1.3). Catalysed by aldehyde dehydrogenase (NAD+): C2U54_07720.
* 8-Amino-7-(carboxyamino)nonanoate <=> Dethiobiotin. 8-Amino-7-(carboxyamino)nonanoate + ATP <=> Dethiobiotin + ADP + Orthophosphate (R12934, EC 6.3.3.3). Catalysed by dethiobiotin synthetase: bioD, C2U54_15470.
* Decaprenol phosphate + UDP-N-acetyl-D-glucosamine <=> GlcNAc-pyrophosphoryldecaprenol. UDP-N-acetyl-D-glucosamine + Decaprenol phosphate <=> UMP + GlcNAc-pyrophosphoryldecaprenol (R12075, EC 2.7.8.35). Catalysed by UDP-GlcNAc:undecaprenyl-phosphate/decaprenyl-phosphate GlcNAc-1-phosphate transferase: C2U54_03860.
* S-Adenosyl-L-methionine <=> S-Adenosyl-L-homocysteine. S-Adenosyl-L-methionine + DNA cytosine <=> S-Adenosyl-L-homocysteine + 5-Methylcytosine in DNA (R04858, EC 2.1.1.37). Catalysed by DNA (cytosine-5)-methyltransferase 1: C2U54_07480, C2U54_13845, C2U54_15795, C2U54_19540, C2U54_24310, C2U54_26395.
* 1D-myo-Inositol 3-phosphate <=> myo-Inositol. 1D-myo-Inositol 3-phosphate + H2O <=> myo-Inositol + Orthophosphate (R01187, EC 3.1.3.25). Catalysed by myo-inositol-1(or 4)-monophosphatase: C2U54_22145.
* Glycerone <=> Glycerone phosphate. ATP + Glycerone <=> ADP + Glycerone phosphate (R01011, EC 2.7.1.29). Catalysed by glycerone kinase: C2U54_02155.
* N4-Acetylaminobutanal <=> 4-Acetamidobutanoate. N4-Acetylaminobutanal + NAD+ + H2O <=> 4-Acetamidobutanoate + NADH + H+ (R05050, EC 1.2.1.3). Catalysed by aldehyde dehydrogenase (NAD+): C2U54_07720.
* 6-Phospho-D-gluconate <=> 2-Dehydro-3-deoxy-6-phospho-D-gluconate. 6-Phospho-D-gluconate <=> 2-Dehydro-3-deoxy-6-phospho-D-gluconate + H2O (R02036, EC 4.2.1.12). Catalysed by phosphogluconate dehydratase: edd (C2U54_18920).
* (S)-Malate <=> Pyruvate + CO2. (S)-Malate + NADP+ <=> Pyruvate + CO2 + NADPH + H+ (R00216, EC 1.1.1.40). Catalysed by malate dehydrogenase (oxaloacetate-decarboxylating)(NADP+): C2U54_21770.
* sn-Glycerol 3-phosphate <=> 1-Acyl-sn-glycerol 3-phosphate. sn-Glycerol 3-phosphate + Acyl-CoA <=> 1-Acyl-sn-glycerol 3-phosphate + CoA (R00851, EC 2.3.1.15). Catalysed by glycerol-3-phosphate O-acyltransferase: C2U54_06170.
* 1-Acyl-sn-glycerol 3-phosphate <=> Phosphatidate. Phosphatidate + CoA <=> 1-Acyl-sn-glycerol 3-phosphate + Acyl-CoA (R02241, EC 2.3.1.51). Catalysed by 1-acyl-sn-glycerol-3-phosphate acyltransferase: C2U54_00780.
* 2,5-Dioxopentanoate <=> 2-Oxoglutarate. 2,5-Dioxopentanoate + NADP+ + H2O <=> 2-Oxoglutarate + NADPH + H+ (R00264, EC 1.2.1.3). Catalysed by aldehyde dehydrogenase (NAD+): C2U54_07720.
* (S)-1-Pyrroline-5-carboxylate <=> L-Proline. L-Proline + NAD+ <=> (S)-1-Pyrroline-5-carboxylate + NADH + H+ (R01248, EC 1.5.1.2). Catalysed by pyrroline-5-carboxylate reductase: C2U54_09715.
* Canthaxanthin <=> Phoenicoxanthin. Canthaxanthin + 2 Reduced ferredoxin + H+ + Oxygen <=> Phoenicoxanthin + 2 Oxidized ferredoxin + H2O (R07568, EC 1.14.15.24). Catalysed by beta-carotene 3-hydroxylase: C2U54_12130.
* Phoenicoxanthin <=> Astaxanthin. Phoenicoxanthin + 2 Reduced ferredoxin + H+ + Oxygen <=> Astaxanthin + 2 Oxidized ferredoxin + H2O (R07572, EC 1.14.15.24). Catalysed by beta-carotene 3-hydroxylase: C2U54_12130.
* 1,6-Anhydro-N-acetyl-beta-muramate <=> N-Acetylmuramic acid 6-phosphate. ATP + 1,6-Anhydro-N-acetyl-beta-muramate + H2O <=> ADP + N-Acetylmuramic acid 6-phosphate (R12755, EC 2.7.1.170). Catalysed by anhydro-N-acetylmuramic acid kinase: C2U54_15145.
* Prephenate <=> L-Arogenate. Oxaloacetate + L-Arogenate <=> L-Aspartate + Prephenate (R01731, EC 2.6.1.57). Catalysed by aromatic-amino-acid transaminase: C2U54_06235.
* Pectin <=> Pectate. Pectin + n H2O <=> n Methanol + Pectate (R02362, EC 3.1.1.11). Catalysed by pectinesterase: C2U54_11590.
* L-Ornithine <=> D-Ornithine (R00672, EC 5.1.1.10). Catalysed by amino-acid racemase: C2U54_00025.
* L-Arogenate <=> L-Phenylalanine. L-Arogenate <=> L-Phenylalanine + H2O + CO2 (R00691, EC 4.2.1.51). Catalysed by chorismate mutase / prephenate dehydratase: pheA.
* N-Acetyl-D-glucosamine <=> N-Acetyl-D-glucosamine 6-phosphate. ATP + N-Acetyl-D-glucosamine <=> ADP + N-Acetyl-D-glucosamine 6-phosphate (R01201, EC 2.7.1.59). Catalysed by N-acetylglucosamine kinase: C2U54_13710.
* L-Ornithine <=> Putrescine. L-Ornithine <=> Putrescine + CO2 (R00670, EC 4.1.1.17). Catalysed by ornithine decarboxylase: C2U54_00595, speF (C2U54_11275).
* Nitrate <=> Nitrite. Nitrate + Hydroquinone <=> Nitrite + Quinone + H2O (R09497, EC 1.7.5.1). Catalysed by nitrate reductase / nitrite oxidoreductase, alpha subunit: C2U54_16625, C2U54_18220; nitrate reductase / nitrite oxidoreductase, beta subunit: narH; nitrate reductase gamma subunit: narI.
* Hexadecanoic acid <=> Palmitoyl-CoA. ATP + Hexadecanoic acid + CoA <=> AMP + Palmitoyl-CoA + Diphosphate (R01280, EC 6.2.1.3). Catalysed by long-chain-fatty-acid---CoA ligase: C2U54_18670.
* Ubiquinone + NADH + H+ => Ubiquinol + NAD+. Ubiquinone + NADH + H+ + 4 H+ <=> Ubiquinol + NAD+ + 4 H+ (R11945, EC 7.1.1.2). Catalysed by NADH-quinone oxidoreductase subunit A: nuoA (C2U54_20800); NADH-quinone oxidoreductase subunit B: C2U54_20795; NADH-quinone oxidoreductase subunit E: C2U54_20785; NADH-quinone oxidoreductase subunit F: C2U54_20780; NADH-quinone oxidoreductase subunit G: C2U54_20775; NADH-quinone oxidoreductase subunit H: C2U54_20770; NADH-quinone oxidoreductase subunit I: C2U54_20765; NADH-quinone oxidoreductase subunit J: C2U54_20760; NADH-quinone oxidoreductase subunit K: C2U54_20755; NADH-quinone oxidoreductase subunit L: C2U54_20750; NADH-quinone oxidoreductase subunit M: C2U54_20745; NADH-quinone oxidoreductase subunit N: C2U54_20740; NADH-quinone oxidoreductase subunit C/D: C2U54_20790.
* D-Ribose 5-phosphate <=> 5-Phospho-alpha-D-ribose 1-diphosphate. ATP + D-Ribose 5-phosphate <=> AMP + 5-Phospho-alpha-D-ribose 1-diphosphate (R01049, EC 2.7.6.1). Catalysed by ribose-phosphate pyrophosphokinase: C2U54_18350.
